A KEGG organism pathway
Organism: Cavia porcellus (domestic guinea pig) (Eukaryotes > Animals > Mammals > Rodents) (part 1 of 3)
Derived from the reference map by orthology, which does not show that the pathway is active here.

Reaction sequence 1
Step 1: Glycine <=> 5-Aminolevulinate. Succinyl-CoA + Glycine <=> 5-Aminolevulinate + CoA + CO2 (R00830, EC 2.3.1.37). Catalysed by 5-aminolevulinate synthase: Alas2 (100721933), Alas1 (100723853).
Step 2: 5-Aminolevulinate <=> Porphobilinogen. 2 5-Aminolevulinate <=> Porphobilinogen + 2 H2O (R00036, EC 4.2.1.24). Catalysed by porphobilinogen synthase: Alad (100733573).
Step 3: Porphobilinogen <=> Hydroxymethylbilane. 4 Porphobilinogen + H2O <=> Hydroxymethylbilane + 4 Ammonia (R00084, EC 2.5.1.61). Catalysed by hydroxymethylbilane synthase: Hmbs (100720802).
Step 4: Hydroxymethylbilane <=> Uroporphyrinogen III. Hydroxymethylbilane <=> Uroporphyrinogen III + H2O (R03165, EC 4.2.1.75). Catalysed by uroporphyrinogen-III synthase: Uros (100712610).
Step 5: Uroporphyrinogen III <=> Coproporphyrinogen III. Uroporphyrinogen III <=> Coproporphyrinogen III + 4 CO2 (R03197, EC 4.1.1.37). Catalysed by uroporphyrinogen decarboxylase: Urod (100723867).
Step 6: Coproporphyrinogen III <=> Protoporphyrinogen IX. Coproporphyrinogen III + Oxygen <=> Protoporphyrinogen IX + 2 CO2 + 2 H2O (R03220, EC 1.3.3.3). Catalysed by coproporphyrinogen III oxidase: Cpox (100733319).
Step 7: Protoporphyrinogen IX <=> Protoporphyrin. Protoporphyrinogen IX + 3 Oxygen <=> Protoporphyrin + 3 Hydrogen peroxide (R03222, EC 1.3.3.4). Catalysed by protoporphyrinogen/coproporphyrinogen III oxidase: Ppox (100735630).
Step 8: Protoporphyrin <=> Heme. Protoporphyrin + Fe2+ <=> Heme + 2 H+ (R00310, EC 4.98.1.1). Catalysed by protoporphyrin/coproporphyrin ferrochelatase: Fech (100718325).

Reaction sequence 2
Step 1: Acetyl-CoA <=> Acetoacetyl-CoA. 2 Acetyl-CoA <=> CoA + Acetoacetyl-CoA (R00238, EC 2.3.1.16, 2.3.1.9). Catalysed by acetyl-CoA C-acetyltransferase: Acat2 (100714379), Acat1 (100717423); acetyl-CoA acyltransferase 2: Acaa2 (100715434); acetyl-CoA acyltransferase: Hadhb (100725220); acetyl-CoA acyltransferase 1: Acaa1 (100722514).
Step 2: Acetoacetyl-CoA + Acetyl-CoA <=> (S)-3-Hydroxy-3-methylglutaryl-CoA. (S)-3-Hydroxy-3-methylglutaryl-CoA + CoA <=> Acetyl-CoA + H2O + Acetoacetyl-CoA (R01978, EC 2.3.3.10). Catalysed by hydroxymethylglutaryl-CoA synthase: Hmgcs2 (100727078), Hmgcs1 (100731467).
Step 3: (S)-3-Hydroxy-3-methylglutaryl-CoA <=> (R)-Mevalonate. (R)-Mevalonate + CoA + 2 NADP+ <=> (S)-3-Hydroxy-3-methylglutaryl-CoA + 2 NADPH + 2 H+ (R02082, EC 1.1.1.34). Catalysed by hydroxymethylglutaryl-CoA reductase (NADPH): Hmgcr (100726509).
Step 4: (R)-Mevalonate <=> (R)-5-Phosphomevalonate. ATP + (R)-Mevalonate <=> ADP + (R)-5-Phosphomevalonate (R02245, EC 2.7.1.36). Catalysed by mevalonate kinase: Mvk (100714338).
Step 5: (R)-5-Phosphomevalonate <=> (R)-5-Diphosphomevalonate. ATP + (R)-5-Phosphomevalonate <=> ADP + (R)-5-Diphosphomevalonate (R03245, EC 2.7.4.2). Catalysed by phosphomevalonate kinase: Pmvk (100733721).
Step 6: (R)-5-Diphosphomevalonate <=> Isopentenyl diphosphate. ATP + (R)-5-Diphosphomevalonate <=> ADP + Orthophosphate + Isopentenyl diphosphate + CO2 (R01121, EC 4.1.1.33). Catalysed by diphosphomevalonate decarboxylase: Mvd (100734291).
Step 7: Isopentenyl diphosphate <=> Dimethylallyl diphosphate (R01123, EC 5.3.3.2). Catalysed by isopentenyl-diphosphate Delta-isomerase: Idi1 (100722181).

Reaction sequence 3
Step 1: Dimethylallyl diphosphate + Isopentenyl diphosphate <=> Geranyl diphosphate. Dimethylallyl diphosphate + Isopentenyl diphosphate <=> Diphosphate + Geranyl diphosphate (R01658, EC 2.5.1.1). Catalysed by farnesyl diphosphate synthase: Fdps (100717025); geranylgeranyl diphosphate synthase, type III: Ggps1 (100720358).
Step 2: Geranyl diphosphate + Isopentenyl diphosphate <=> trans,trans-Farnesyl diphosphate. Geranyl diphosphate + Isopentenyl diphosphate <=> Diphosphate + trans,trans-Farnesyl diphosphate (R02003, EC 2.5.1.10). Catalysed by farnesyl diphosphate synthase: Fdps; geranylgeranyl diphosphate synthase, type III: Ggps1.
Step 3: trans,trans-Farnesyl diphosphate + Isopentenyl diphosphate <=> Geranylgeranyl diphosphate. trans,trans-Farnesyl diphosphate + Isopentenyl diphosphate <=> Diphosphate + Geranylgeranyl diphosphate (R02061, EC 2.5.1.29). Catalysed by geranylgeranyl diphosphate synthase, type III: Ggps1.

Reaction sequence 4 (genes listed for only part of it)
Step 1: trans,trans-Farnesyl diphosphate <=> Presqualene diphosphate. 2 trans,trans-Farnesyl diphosphate <=> Diphosphate + Presqualene diphosphate (R00702, EC 2.5.1.21). Catalysed by farnesyl-diphosphate farnesyltransferase: Fdft1 (100714445).
Step 2: Presqualene diphosphate <=> Squalene. Presqualene diphosphate + NADPH + H+ <=> Diphosphate + Squalene + NADP+ (R02872, EC 2.5.1.21). Catalysed by farnesyl-diphosphate farnesyltransferase: Fdft1.
Step 3: Squalene <=> (S)-2,3-Epoxysqualene. Squalene + Oxygen + [Reduced NADPH---hemoprotein reductase] <=> (S)-2,3-Epoxysqualene + [Oxidized NADPH---hemoprotein reductase] + H2O (R02874, EC 1.14.14.17). Catalysed by squalene monooxygenase: Sqle (100732653).
Step 4: (S)-2,3-Epoxysqualene <=> Lanosterol (R03199, EC 5.4.99.7). Catalysed by lanosterol synthase: Lss (100728014).
Step 5: Lanosterol <=> 4,4-Dimethyl-5alpha-cholesta-8,14,24-trien-3beta-ol. Lanosterol + 3 [Reduced NADPH---hemoprotein reductase] + 3 Oxygen <=> 4,4-Dimethyl-5alpha-cholesta-8,14,24-trien-3beta-ol + Formate + 3 [Oxidized NADPH---hemoprotein reductase] + 4 H2O (R05640, EC 1.14.14.154). Catalysed by sterol 14alpha-demethylase: 100730760.
Step 6: 4,4-Dimethyl-5alpha-cholesta-8,14,24-trien-3beta-ol <=> 14-Demethyllanosterol. 14-Demethyllanosterol + NADP+ <=> 4,4-Dimethyl-5alpha-cholesta-8,14,24-trien-3beta-ol + NADPH + H+ (R05639, EC 1.3.1.70). Catalysed by Delta14-sterol reductase: Tm7sf2 (100725462); Delta14-sterol reductase (lamin-B receptor): Lbr (100721369).
Step 7: 14-Demethyllanosterol <=> 4alpha-Methylzymosterol-4-carboxylate. 14-Demethyllanosterol + 6 Ferrocytochrome b5 + 3 Oxygen + 6 H+ <=> 4alpha-Methylzymosterol-4-carboxylate + 6 Ferricytochrome b5 + 4 H2O (R07509, EC 1.14.18.9). Catalysed by methylsterol monooxygenase: Msmo1 (100721665).
Step 8: 4alpha-Methylzymosterol-4-carboxylate <=> 3-Keto-4-methylzymosterol. 4alpha-Methylzymosterol-4-carboxylate + NADP+ <=> 3-Keto-4-methylzymosterol + NADPH + H+ + CO2 (R07494, EC 1.1.1.170). Catalysed by sterol-4alpha-carboxylate 3-dehydrogenase (decarboxylating): Nsdhl (100728279).
Step 9: 3-Keto-4-methylzymosterol <=> 4alpha-Methylzymosterol. 3-Keto-4-methylzymosterol + NADPH + H+ <=> 4alpha-Methylzymosterol + NADP+ (R07495, EC 1.1.1.270). Catalysed by 17beta-estradiol 17-dehydrogenase / 3beta-hydroxysteroid 3-dehydrogenase: Hsd17b7 (100729809).
Step 10: 4alpha-Methylzymosterol <=> 4alpha-Carboxy-5alpha-cholesta-8,24-dien-3beta-ol. 4alpha-Methylzymosterol + 6 Ferrocytochrome b5 + 3 Oxygen + 6 H+ <=> 4alpha-Carboxy-5alpha-cholesta-8,24-dien-3beta-ol + 6 Ferricytochrome b5 + 4 H2O (R12403, EC 1.14.18.9). Catalysed by methylsterol monooxygenase: Msmo1.
Step 11: 4alpha-Carboxy-5alpha-cholesta-8,24-dien-3beta-ol <=> Zymosterone. 4alpha-Carboxy-5alpha-cholesta-8,24-dien-3beta-ol + NADP+ <=> Zymosterone + NADPH + H+ + CO2 (R12404, EC 1.1.1.170). Catalysed by sterol-4alpha-carboxylate 3-dehydrogenase (decarboxylating): Nsdhl.
Step 12: Zymosterone <=> Zymosterol. Zymosterone + NADPH + H+ <=> Zymosterol + NADP+ (R12405, EC 1.1.1.270). Catalysed by 17beta-estradiol 17-dehydrogenase / 3beta-hydroxysteroid 3-dehydrogenase: Hsd17b7.
Step 13: Zymosterol <=> Fecosterol. Reaction R04427. No gene is listed for this step.
Step 14: Fecosterol => Episterol. Reaction R07497. No gene is listed for this step.
Step 15: Episterol <=> 5-Dehydroepisterol. Episterol + 2 Ferrocytochrome b5 + Oxygen + 2 H+ <=> 5-Dehydroepisterol + 2 Ferricytochrome b5 + 2 H2O (R07491, EC 1.14.19.20). Catalysed by Delta7-sterol 5-desaturase: Sc5d (100723104).
Step 16: 5-Dehydroepisterol <=> Ergosta-5,7,22,24(28)-tetraen-3beta-ol. Reaction R07506. No gene is listed for this step.
Step 17: Ergosta-5,7,22,24(28)-tetraen-3beta-ol <=> Ergosterol. Reaction R05641. No gene is listed for this step.
Step 18: Ergosterol => Vitamin D2. Ergosterol + hn <=> Vitamin D2 (R03677). Non-enzymatic.

Reaction sequence 5 (genes listed for only part of it)
Step 1: D-Ribulose 1,5-bisphosphate <=> 2-Phosphoglycolate + 3-Phospho-D-glycerate. Reaction R03140. No gene is listed for this step.
Step 2: 2-Phosphoglycolate <=> Glycolate. 2-Phosphoglycolate + H2O <=> Glycolate + Orthophosphate (R01334, EC 3.1.3.18). Catalysed by phosphoglycolate phosphatase: Pgp (100733734).
Step 3: Glycolate + Oxygen <=> Glyoxylate + Hydrogen peroxide (R00475, EC 1.1.3.15). Catalysed by (S)-2-hydroxy-acid oxidase: Hao1 (100732140).
Step 4: Hydrogen peroxide <=> Oxygen. 2 Hydrogen peroxide <=> Oxygen + 2 H2O (R00009, EC 1.11.1.6). Catalysed by catalase: Cat (100135492).
Step 5: From the product of step 3: Glyoxylate + L-Glutamate <=> 2-Oxoglutarate + Glycine. Glycine + 2-Oxoglutarate <=> Glyoxylate + L-Glutamate (R00372, EC 2.6.1.44). Catalysed by alanine-glyoxylate transaminase / (R)-3-amino-2-methylpropionate-pyruvate transaminase: Agxt2 (100714301); alanine-glyoxylate transaminase / serine-glyoxylate transaminase / serine-pyruvate transaminase: Agxt (100732498).
* Alternative to step 5: Glyoxylate => Glycine. L-Alanine + Glyoxylate <=> Pyruvate + Glycine (R00369, EC 2.6.1.44). Catalysed by alanine-glyoxylate transaminase / (R)-3-amino-2-methylpropionate-pyruvate transaminase: Agxt2; alanine-glyoxylate transaminase / serine-glyoxylate transaminase / serine-pyruvate transaminase: Agxt.
Step 6: Glycine <=> L-Serine. 5,10-Methylenetetrahydrofolate + Glycine + H2O <=> Tetrahydrofolate + L-Serine (R00945, EC 2.1.2.1). Catalysed by glycine hydroxymethyltransferase: Shmt2 (100725949), Shmt1 (100733584).
Step 7: L-Serine + Glyoxylate <=> Hydroxypyruvate + Glycine (R00588, EC 2.6.1.45). Catalysed by alanine-glyoxylate transaminase / serine-glyoxylate transaminase / serine-pyruvate transaminase: Agxt.
Step 8: Hydroxypyruvate <=> D-Glycerate. D-Glycerate + NAD+ <=> Hydroxypyruvate + NADH + H+ (R01388, EC 1.1.1.81). Catalysed by glyoxylate/hydroxypyruvate reductase: Grhpr (100713105). Alternatively: D-Glycerate + NADP+ <=> Hydroxypyruvate + NADPH + H+ (R01392, EC 1.1.1.79, 1.1.1.81). Catalysed by glyoxylate/hydroxypyruvate reductase: Grhpr.
Step 9: D-Glycerate <=> 3-Phospho-D-glycerate. Reaction R01514. No gene is listed for this step.
Step 10: From the product of step 7: Glycine <=> Ammonia. Glycine + Tetrahydrofolate + NAD+ <=> 5,10-Methylenetetrahydrofolate + Ammonia + CO2 + NADH + H+ (R01221, EC 1.4.1.27). Catalysed by glycine cleavage system P protein (glycine dehydrogenase): Gldc (100714862); dihydrolipoyl dehydrogenase: Dld (100721798); glycine cleavage system T protein (aminomethyltransferase): Amt (100729673); glycine cleavage system H protein: Gcsh (100721850).

Reaction sequence 6 (genes listed for only part of it)
Step 1: Ammonia <=> L-Glutamine. ATP + L-Glutamate + Ammonia <=> ADP + Orthophosphate + L-Glutamine (R00253, EC 6.3.1.2). Catalysed by glutamine synthetase: Glul (100715062).
Step 2: L-Glutamine <=> Carbamoyl phosphate. 2 ATP + L-Glutamine + HCO3- + H2O <=> 2 ADP + Orthophosphate + L-Glutamate + Carbamoyl phosphate (R00575, EC 6.3.5.5). Catalysed by carbamoyl-phosphate synthase / aspartate carbamoyltransferase / dihydroorotase: Cad (100727133).
Step 3: Carbamoyl phosphate <=> L-Citrulline. Carbamoyl phosphate + L-Ornithine <=> Orthophosphate + L-Citrulline (R01398, EC 2.1.3.3). Catalysed by ornithine carbamoyltransferase: Otc (100719416).
Step 4: L-Citrulline <=> N-(L-Arginino)succinate. ATP + L-Citrulline + L-Aspartate <=> AMP + Diphosphate + N-(L-Arginino)succinate (R01954, EC 6.3.4.5). Catalysed by argininosuccinate synthase: Ass1 (100731844).
Step 5: N-(L-Arginino)succinate <=> L-Arginine. N-(L-Arginino)succinate <=> Fumarate + L-Arginine (R01086, EC 4.3.2.1). Catalysed by argininosuccinate lyase: Asl (100720949).
Step 6: L-Arginine <=> CO2 + Ammonia. Reaction R13308. No gene is listed for this step.

Reaction sequence 7 (genes listed for only part of it)
Step 1: Acetyl-CoA + Oxaloacetate <=> Citrate. Citrate + CoA <=> Acetyl-CoA + H2O + Oxaloacetate (R00351, EC 2.3.3.1). Catalysed by citrate synthase: Cs (100720274).
Step 2: Citrate <=> cis-Aconitate. Citrate <=> cis-Aconitate + H2O (R01325, EC 4.2.1.3). Catalysed by aconitate hydratase: Aco2 (100716169), Aco1 (100720793).
Step 3: cis-Aconitate <=> Isocitrate. Isocitrate <=> cis-Aconitate + H2O (R01900, EC 4.2.1.3). Catalysed by aconitate hydratase: Aco2, Aco1.
Step 4: Isocitrate <=> Glyoxylate. Reaction R00479. No gene is listed for this step.
Step 5: Acetyl-CoA + Glyoxylate => (S)-Malate. Reaction R00472 or R00473 then R10612. No gene is listed for this step.
Step 6: (S)-Malate <=> Oxaloacetate. (S)-Malate + NAD+ <=> Oxaloacetate + NADH + H+ (R00342, EC 1.1.1.37). Catalysed by malate dehydrogenase: Mdh1 (100734239); malate dehydrogenase: Mdh2 (100723643).

Further reactions
* Obtusifoliol <=> 4alpha-Methyl-5alpha-ergosta-8,14,24(28)-trien-3beta-ol. Obtusifoliol + 3 [Reduced NADPH---hemoprotein reductase] + 3 Oxygen <=> 4alpha-Methyl-5alpha-ergosta-8,14,24(28)-trien-3beta-ol + Formate + 3 [Oxidized NADPH---hemoprotein reductase] + 4 H2O (R05731, EC 1.14.14.154). Catalysed by sterol 14alpha-demethylase: 100730760.
* 4alpha-Methyl-5alpha-ergosta-8,14,24(28)-trien-3beta-ol <=> 4alpha-Methylfecosterol. 4alpha-Methyl-5alpha-ergosta-8,14,24(28)-trien-3beta-ol + NADPH + H+ <=> 4alpha-Methylfecosterol + NADP+ (R07483, EC 1.3.1.70). Catalysed by Delta14-sterol reductase: Tm7sf2.
* 4alpha-Methylfecosterol <=> 24-Methylenelophenol (R07484, EC 5.3.3.5). Catalysed by cholestenol Delta-isomerase: Ebp (100135518).
* Delta7-Avenasterol <=> 5-Dehydroavenasterol. Delta7-Avenasterol + 2 Ferrocytochrome b5 + Oxygen + 2 H+ <=> 5-Dehydroavenasterol + 2 Ferricytochrome b5 + 2 H2O (R07486, EC 1.14.19.20). Catalysed by Delta7-sterol 5-desaturase: Sc5d.
* 5-Dehydroavenasterol <=> Isofucosterol (R07487, EC 1.3.1.21). Catalysed by 7-dehydrocholesterol reductase: Dhcr7 (100732833).
* Isofucosterol <=> beta-Sitosterol. Isofucosterol + NADPH + H+ <=> beta-Sitosterol + NADP+ (R07488, EC 1.3.1.-). Catalysed by Delta24-sterol reductase: Dhcr24 (100714000).
* 5-Dehydroepisterol <=> 24-Methylenecholesterol (R07492, EC 1.3.1.21). Catalysed by 7-dehydrocholesterol reductase: Dhcr7.
* 24-Methylenecholesterol <=> Campesterol. 24-Methylenecholesterol + NADPH + H+ <=> Campesterol + NADP+ (R07493, EC 1.3.1.-). Catalysed by Delta24-sterol reductase: Dhcr24.
* OPC8-CoA <=> trans-2-Enoyl-OPC8-CoA. OPC8-CoA + FAD <=> trans-2-Enoyl-OPC8-CoA + FADH2 (R07888, EC 1.3.3.6). Catalysed by acyl-CoA oxidase: Acox1 (100135467), Acox3 (100716952).
* 3-Oxo-OPC8-CoA <=> OPC6-CoA. OPC6-CoA + Acetyl-CoA <=> CoA + 3-Oxo-OPC8-CoA (R07891, EC 2.3.1.16). Catalysed by acetyl-CoA acyltransferase 1: Acaa1.
* OPC6-CoA <=> trans-2-Enoyl-OPC6-CoA. OPC6-CoA + FAD <=> trans-2-Enoyl-OPC6-CoA + FADH2 (R07892, EC 1.3.3.6). Catalysed by acyl-CoA oxidase: Acox1, Acox3.
* 3-Oxo-OPC6-CoA <=> OPC4-CoA. OPC4-CoA + Acetyl-CoA <=> CoA + 3-Oxo-OPC6-CoA (R07895, EC 2.3.1.16). Catalysed by acetyl-CoA acyltransferase 1: Acaa1.
* OPC4-CoA <=> trans-2-Enoyl-OPC4-CoA. OPC4-CoA + FAD <=> trans-2-Enoyl-OPC4-CoA + FADH2 (R07896, EC 1.3.3.6). Catalysed by acyl-CoA oxidase: Acox1, Acox3.
* 3-Oxo-OPC4-CoA <=> (+)-7-Isojasmonic acid CoA. (+)-7-Isojasmonic acid CoA + Acetyl-CoA <=> CoA + 3-Oxo-OPC4-CoA (R07899, EC 2.3.1.16). Catalysed by acetyl-CoA acyltransferase 1: Acaa1.
* 3-Methyl-2-oxobutanoic acid <=> L-Valine. L-Valine + 2-Oxoglutarate <=> 3-Methyl-2-oxobutanoic acid + L-Glutamate (R01214, EC 2.6.1.42). Catalysed by branched-chain amino acid aminotransferase: Bcat1 (100722166), Bcat2 (100728115).
* (S)-3-Methyl-2-oxopentanoic acid <=> L-Isoleucine. L-Isoleucine + 2-Oxoglutarate <=> (S)-3-Methyl-2-oxopentanoic acid + L-Glutamate (R02199, EC 2.6.1.42). Catalysed by branched-chain amino acid aminotransferase: Bcat1, Bcat2.
* L-Glutamate <=> L-Glutamyl-tRNA(Glu). tRNA(Glu) + L-Glutamate + ATP <=> L-Glutamyl-tRNA(Glu) + Diphosphate + AMP (R05578, EC 6.1.1.17). Catalysed by glutamyl-tRNA synthetase: Ears2 (100720917); bifunctional glutamyl/prolyl-tRNA synthetase: Eprs1 (100714693).
* Riboflavin <=> FMN. ATP + Riboflavin <=> ADP + FMN (R00549, EC 2.7.1.26). Catalysed by riboflavin kinase: Rfk (100729926).
* FMN <=> FAD. ATP + FMN <=> Diphosphate + FAD (R00161, EC 2.7.7.2). Catalysed by FAD synthetase: Flad1 (100735304).
* 4-Hydroxybenzoate + all-trans-Polyprenyl diphosphate <=> 4-Hydroxy-3-polyprenylbenzoate. all-trans-Polyprenyl diphosphate + 4-Hydroxybenzoate <=> 4-Hydroxy-3-polyprenylbenzoate + Diphosphate (R05000, EC 2.5.1.39). Catalysed by 4-hydroxybenzoate polyprenyltransferase: Coq2 (100722163).
* 2-Methoxy-6-all-trans-polyprenyl-1,4-benzoquinol <=> 5-Methoxy-2-methyl-3-(all-trans-polyprenyl)benzene-1,4-diol. S-Adenosyl-L-methionine + 2-Methoxy-6-all-trans-polyprenyl-1,4-benzoquinol <=> S-Adenosyl-L-homocysteine + 5-Methoxy-2-methyl-3-(all-trans-polyprenyl)benzene-1,4-diol (R09737, EC 2.1.1.201). Catalysed by 2-methoxy-6-polyprenyl-1,4-benzoquinol methylase: Coq5 (100723688).
* 5-Methoxy-2-methyl-3-(all-trans-polyprenyl)benzene-1,4-diol <=> 3-Demethylubiquinol. 5-Methoxy-2-methyl-3-(all-trans-polyprenyl)benzene-1,4-diol + Reduced acceptor + Oxygen <=> 3-Demethylubiquinol + Acceptor + H2O (R12067, EC 1.14.99.60). Catalysed by 3-demethoxyubiquinol 3-hydroxylase: Coq7 (100735871).
* D-Fructose 6-phosphate <=> D-Mannose 6-phosphate. D-Mannose 6-phosphate <=> D-Fructose 6-phosphate (R00772, EC 5.3.1.8). Catalysed by mannose-6-phosphate isomerase: Mpi (100713995).
* D-Mannose 6-phosphate <=> D-Mannose 1-phosphate (R01818, EC 5.4.2.8). Catalysed by phosphomannomutase: Pmm1 (100716730), Pmm2 (100725878).
* D-Mannose 1-phosphate <=> GDP-mannose. GTP + D-Mannose 1-phosphate <=> Diphosphate + GDP-mannose (R00885, EC 2.7.7.13). Catalysed by mannose-1-phosphate guanylyltransferase: Gmppa (100732912), Gmppb (100735495).
* L-Galactose <=> L-Galactono-1,4-lactone. L-Galactose + NAD+ <=> L-Galactono-1,4-lactone + NADH + H+ (R07675, EC 1.1.1.122). Catalysed by D-threo-aldose 1-dehydrogenase: Hsd17b14 (100727836).
* L-Methionine <=> S-Adenosyl-L-methionine. Orthophosphate + Diphosphate + S-Adenosyl-L-methionine <=> ATP + L-Methionine + H2O (R00177, EC 2.5.1.6). Catalysed by S-adenosylmethionine synthetase: Mat1a (100728681), Mat2a (100729260), Mat2b (100733146).
* L-Tryptophan <=> Tryptamine. L-Tryptophan <=> Tryptamine + CO2 (R00685, EC 4.1.1.105, 4.1.1.28). Catalysed by aromatic-L-amino-acid/L-tryptophan decarboxylase: Ddc (100135516).
* Amylose <=> Starch (R02110, EC 2.4.1.18). Catalysed by 1,4-alpha-glucan branching enzyme: Gbe1 (100733967).
* L-Aspartate <=> beta-Alanine. L-Aspartate <=> beta-Alanine + CO2 (R00489, EC 4.1.1.11, 4.1.1.15). Catalysed by glutamate decarboxylase: Gad1 (100271904), Gad2 (100734029); sulfinoalanine decarboxylase / aspartate 1-decarboxylase: Gadl1 (100712617), Csad (100734095), 111753297.
* dTDP-glucose <=> dTDP-4-oxo-6-deoxy-D-glucose. dTDP-glucose <=> dTDP-4-oxo-6-deoxy-D-glucose + H2O (R06513, EC 4.2.1.46). Catalysed by dTDP-glucose 4,6-dehydratase: Tgds (100718530).
* Phenylpyruvate <=> L-Phenylalanine. L-Phenylalanine + 2-Oxoglutarate <=> Phenylpyruvate + L-Glutamate (R00694, EC 2.6.1.1, 2.6.1.5). Catalysed by tyrosine aminotransferase: Tat (100727961); aspartate aminotransferase, cytoplasmic: Got1 (100724256), Got1l1 (100729418); aspartate aminotransferase, mitochondrial: Got2 (100718036).
* 24-Methylenecholesterol <=> 24-epi-Campesterol. 24-Methylenecholesterol + NADPH + H+ <=> 24-epi-Campesterol + NADP+ (R11096, EC 1.3.1.-). Catalysed by Delta24-sterol reductase: Dhcr24.
* trans,trans-Farnesyl diphosphate <=> ditrans,polycis-Polyprenyl diphosphate. trans,trans-Farnesyl diphosphate + n Isopentenyl diphosphate <=> ditrans,polycis-Polyprenyl diphosphate + n Diphosphate (R05556, EC 2.5.1.87). Catalysed by ditrans,polycis-polyprenyl diphosphate synthase: Dhdds (100729457); dehydrodolichyl diphosphate syntase complex subunit NUS1: Nus1 (100719005).
* trans,trans-Farnesyl diphosphate <=> all-trans-Decaprenyl diphosphate. trans,trans-Farnesyl diphosphate + 7 Isopentenyl diphosphate <=> all-trans-Decaprenyl diphosphate + 7 Diphosphate (R09249, EC 2.5.1.91). Catalysed by decaprenyl-diphosphate synthase subunit 1: Pdss1 (100721670); decaprenyl-diphosphate synthase subunit 2: Pdss2 (100736002).
* trans,trans-Farnesyl diphosphate <=> S-Farnesyl protein. trans,trans-Farnesyl diphosphate + Protein-cysteine <=> S-Farnesyl protein + Diphosphate (R09844, EC 2.5.1.58). Catalysed by protein farnesyltransferase subunit beta: Fntb (100718688); protein farnesyltransferase/geranylgeranyltransferase type-1 subunit alpha: Fnta (100718610).
* S-Farnesyl protein <=> Protein C-terminal S-farnesyl-L-cysteine. S-Farnesyl protein + H2O <=> Protein C-terminal S-farnesyl-L-cysteine + Peptide (R09845, EC 3.4.24.84). Catalysed by STE24 endopeptidase: Zmpste24 (100720833); intramembrane prenyl-peptidase: Rce1 (100719218).
* Protein C-terminal S-farnesyl-L-cysteine <=> Protein C-terminal S-farnesyl-L-cysteine methyl ester. S-Adenosyl-L-methionine + Protein C-terminal S-farnesyl-L-cysteine <=> S-Adenosyl-L-homocysteine + Protein C-terminal S-farnesyl-L-cysteine methyl ester (R04496, EC 2.1.1.100). Catalysed by protein-S-isoprenylcysteine O-methyltransferase: Icmt (100725749).
* Farnesylcysteine <=> 2-trans,6-trans-Farnesal. Farnesylcysteine + Oxygen + H2O <=> 2-trans,6-trans-Farnesal + L-Cysteine + Hydrogen peroxide (R09562, EC 1.8.3.5, 1.8.3.6). Catalysed by prenylcysteine oxidase / farnesylcysteine lyase: Pcyox1 (100725382).
* Lanosterol <=> 4,4-Dimethyl-5alpha-cholesta-8,14,24-trien-3beta-ol. Lanosterol + 6 Reduced ferredoxin + 6 H+ + 3 Oxygen <=> 4,4-Dimethyl-5alpha-cholesta-8,14,24-trien-3beta-ol + Formate + 6 Oxidized ferredoxin + 4 H2O (R12323, EC 1.14.15.36). Catalysed by sterol 14alpha-demethylase: 100730760.
* Zymosterol <=> 5alpha-Cholest-8-en-3beta-ol. Zymosterol + NADPH + H+ <=> 5alpha-Cholest-8-en-3beta-ol + NADP+ (R07498, EC 1.3.1.72). Catalysed by Delta24-sterol reductase: Dhcr24.
* Acyl-carrier protein + Malonyl-CoA <=> Malonyl-[acyl-carrier protein]. Malonyl-CoA + Acyl-carrier protein <=> CoA + Malonyl-[acyl-carrier protein] (R01626, EC 2.3.1.39). Catalysed by [acyl-carrier-protein] S-malonyltransferase: Mcat (100725844).
* Acetyl-CoA + Oxaloacetate <=> Citrate. ATP + Citrate + CoA <=> ADP + Orthophosphate + Acetyl-CoA + Oxaloacetate (R00352, EC 2.3.3.8). Catalysed by ATP citrate (pro-S)-lyase: Acly (100714933).
* Acetyl-CoA <=> Malonyl-CoA. ATP + Acetyl-CoA + HCO3- <=> ADP + Orthophosphate + Malonyl-CoA (R00742, EC 6.4.1.2). Catalysed by acetyl-CoA carboxylase / biotin carboxylase 2: Acacb (100728089); acetyl-CoA carboxylase / biotin carboxylase 1: Acaca (100733410).
* Acetaldehyde <=> Acetate. Acetaldehyde + NAD+ + H2O <=> Acetate + NADH + H+ (R00710, EC 1.2.1.3). Catalysed by aldehyde dehydrogenase (NAD+): Aldh16a1 (100727478), Aldh3a2 (100728950), Aldh2 (100730314), Aldh1b1 (100734441); aldehyde dehydrogenase family 9 member A1: Aldh9a1 (100732288); aldehyde dehydrogenase family 7 member A1: Aldh7a1 (100732238).
* Acetate <=> Acetyl-CoA. ATP + Acetate + CoA <=> AMP + Diphosphate + Acetyl-CoA (R00235, EC 6.2.1.1). Catalysed by acetyl-CoA synthetase: Acss1 (100721003), Acss2 (100733496).
* Propanoyl-CoA + Acetyl-CoA <=> 2-Methylacetoacetyl-CoA. Propanoyl-CoA + Acetyl-CoA <=> CoA + 2-Methylacetoacetyl-CoA (R00927, EC 2.3.1.16). Catalysed by acetyl-CoA acyltransferase 2: Acaa2; acetyl-CoA acyltransferase: Hadhb; acetyl-CoA acyltransferase 1: Acaa1.
* cis-beta-D-Glucosyl-2-hydroxycinnamate <=> cis-2-Hydroxycinnamate. cis-beta-D-Glucosyl-2-hydroxycinnamate + H2O <=> cis-2-Hydroxycinnamate + D-Glucose (R04998, EC 3.2.1.21). Catalysed by beta-glucosidase: Gba3 (100379247).
* Acetaldehyde <=> Acetate. Acetaldehyde + NADP+ + H2O <=> Acetate + NADPH + H+ (R00711, EC 1.2.1.5). Catalysed by aldehyde dehydrogenase (NAD(P)+): Aldh3b1 (100726747), Aldh3a1 (100729236), 100735916.
* Very-long-chain acyl-CoA + Malonyl-CoA <=> Very-long-chain 3-oxoacyl-CoA. Very-long-chain acyl-CoA + Malonyl-CoA <=> Very-long-chain 3-oxoacyl-CoA + CO2 + CoA (R10825, EC 2.3.1.199). Catalysed by elongation of very long chain fatty acids protein 6: Elovl6 (100718388); elongation of very long chain fatty acids protein 2: Elovl2 (100724371); elongation of very long chain fatty acids protein 5: Elovl5 (100727016); elongation of very long chain fatty acids protein 1: Elovl1 (100718818); elongation of very long chain fatty acids protein 3: Elovl3 (100718611); elongation of very long chain fatty acids protein 4: Elovl4 (100720101); elongation of very long chain fatty acids protein 7: Elovl7 (100735649).
* Malonyl-CoA <=> Dodecanoyl-[acyl-carrier protein]. Malonyl-CoA + Acetyl-CoA <=> Dodecanoyl-[acyl-carrier protein] (R11671). Catalysed by [acyl-carrier-protein] S-malonyltransferase: Mcat.
* 4-Hydroxybenzoate + all-trans-Nonaprenyl diphosphate <=> 3-Nonaprenyl-4-hydroxybenzoate. all-trans-Nonaprenyl diphosphate + 4-Hydroxybenzoate <=> Diphosphate + 3-Nonaprenyl-4-hydroxybenzoate (R07273, EC 2.5.1.39). Catalysed by 4-hydroxybenzoate polyprenyltransferase: Coq2.
* (9Z,12Z,15Z)-Octadecatrienoic acid <=> Stearidonic acid. (9Z,12Z,15Z)-Octadecatrienoic acid + Reduced acceptor + Oxygen <=> Stearidonic acid + Acceptor + 2 H2O (R07861, EC 1.14.19.-). Catalysed by acyl-CoA 6-desaturase (Delta-6 desaturase): Fads2 (100724176).
* L-Aspartate <=> Oxaloacetate. L-Aspartate + 2-Oxoglutarate <=> Oxaloacetate + L-Glutamate (R00355, EC 2.6.1.1). Catalysed by aspartate aminotransferase, cytoplasmic: Got1, Got1l1; aspartate aminotransferase, mitochondrial: Got2.
* Pyruvate <=> Phosphoenolpyruvate. ATP + Pyruvate <=> ADP + Phosphoenolpyruvate (R00200, EC 2.7.1.40). Catalysed by pyruvate kinase: Pkm (100736056); pyruvate kinase isozymes R/L: Pklr (100716756).

The pathway described above: Biosynthesis of secondary metabolites - Cavia porcellus (domestic guinea pig)
KEGG pathway cpoc01110
Class: Pathway map
